I46 (AGStecher/OMM12-Resource): TCA cycle I (prokaryotic)
Organism: [Clostridium] innocuum
10 reactions and 3 genes.

- ATP + CoA + Succinate <-> Phosphate + ADP + Succinyl-CoA in the cytosol. Succinate:CoA ligase (ADP-forming) (EC 6.2.1.5), no gene assigned.
- L-Malate <-> H2O + Fumarate in the cytosol. (S)-malate hydro-lyase (fumarate-forming) (EC 4.2.1.2), encoded by QQR26629_1 or QQR27207_1.
- Citrate <-> Isocitrate in the cytosol. citrate hydroxymutase (EC 4.2.1.3, 4.2.1.4), encoded by QQR25663_1.
- Isocitrate <-> H2O + cis-Aconitate in the cytosol. isocitrate hydro-lyase (cis-aconitate-forming) (EC 4.2.1.3, 4.2.1.4), encoded by QQR25663_1.
- Citrate <-> H2O + cis-Aconitate in the cytosol. citrate hydro-lyase (cis-aconitate-forming) (EC 4.2.1.3, 4.2.1.4), encoded by QQR25663_1.
- D-threo-Isocitric acid <-> H2O + cis-Aconitate in the cytosol. isocitrate hydro-lyase (cis-aconitate-forming) (EC 4.2.1.3, 4.2.1.4), encoded by QQR25663_1.
- D-erythro-Isocitric acid <-> H2O + cis-Aconitate in the cytosol. isocitrate hydro-lyase (cis-aconitate-forming) (EC 4.2.1.3, 4.2.1.4), encoded by QQR25663_1.
- H+ + ATP + CoA + Itaconate <-> Phosphate + ADP + Itaconyl-CoA in the cytosol. Itaconate:CoA ligase (ADP-forming) (EC 6.2.1.5), no gene assigned.
- Citrate <-> D-threo-Isocitric acid in the cytosol. citrate hydroxymutase (EC 4.2.1.3, 4.2.1.4), encoded by QQR25663_1.
- Citrate <-> D-erythro-Isocitric acid in the cytosol. citrate hydroxymutase (EC 4.2.1.3, 4.2.1.4), encoded by QQR25663_1.